AGORA2 Streptococcus agalactiae str Gottschalk 992B: Fatty acid synthesis
Organism: Streptococcus agalactiae str Gottschalk 992B
120 reactions and 9 genes.

1. 10-methyl-undecanoyl-ACPmalonyl-[acyl-carrier-protein] C-acyltransferase (decarboxylating), EC 2.3.1.41
   10-methyl-undecanoyl-ACP + H+ + Malonyl-[acyl-carrier protein] → 12-methyl-3-oxo-tridecanoyl-ACP + acyl carrier protein + CO2  (cytosol)
   Genes: SAG0214_RS116300 and (SAG0214_RS116275 or SAG0214_RS112210)
   MetaNetX MNXR47572

2. 12-methyl-3-oxo-tridecanoyl-ACPNADP+ oxidoreductase, EC 1.1.1.100
   12-methyl-3-oxo-tridecanoyl-ACP + H+ + NADPH ⇌ 12-methyl-3-hydroxy-tridecanoyl-ACP + NADP+  (cytosol)
   Genes: SAG0214_RS112175 or SAG0214_RS116280
   MetaNetX MNXR27700

3. 12-methyl-tridecanoyl-ACPmalonyl-[acyl-carrier-protein] C-acyltransferase (decarboxylating), EC 2.3.1.41
   12-methyl-tridecanoyl-ACP + H+ + Malonyl-[acyl-carrier protein] → 14-methyl-3-oxo-pentadecanoyl-ACP + acyl carrier protein + CO2  (cytosol)
   Genes: SAG0214_RS116300 and (SAG0214_RS116275 or SAG0214_RS112210)
   MetaNetX MNXR47573

4. 14-methyl-3-oxo-pentadecanoyl-ACPNADP+ oxidoreductase, EC 1.1.1.100
   14-methyl-3-oxo-pentadecanoyl-ACP + H+ + NADPH ⇌ 14-methyl-3-hydroxy-pentadecanoyl-ACP + NADP+  (cytosol)
   Genes: SAG0214_RS112175 or SAG0214_RS116280
   MetaNetX MNXR27704

5. 2-methylpropionyl-ACPmalonyl-[acyl-carrier-protein] C-acyltransferase (decarboxylating), EC 2.3.1.41
   2-methylpropionyl-ACP,isobutyryl-ACP + H+ + Malonyl-[acyl-carrier protein] → 4-methyl-3-oxo-pentanoyl-ACP + acyl carrier protein + CO2  (cytosol)
   Genes: (SAG0214_RS112210 or SAG0214_RS116275) and SAG0214_RS116300
   MetaNetX MNXR47568

6. 4-methyl-3-oxo-pentanoyl-ACPNADP+ oxidoreductase, EC 1.1.1.100
   4-methyl-3-oxo-pentanoyl-ACP + H+ + NADPH ⇌ 4-methyl-3-hydroxy-pentanoyl-ACP + NADP+  (cytosol)
   Genes: SAG0214_RS112175 or SAG0214_RS116280
   MetaNetX MNXR27684

7. 3-methylbutanoyl-ACPmalonyl-[acyl-carrier-protein] C-acyltransferase (decarboxylating), EC 2.3.1.41
   3-methylbutanoyl-ACP,isovaleryl-ACP + H+ + Malonyl-[acyl-carrier protein] → 5-methyl-3-oxo-hexanoyl-ACP + acyl carrier protein + CO2  (cytosol)
   Genes: (SAG0214_RS112210 or SAG0214_RS116275) and SAG0214_RS116300
   MetaNetX MNXR47561

8. 5-methyl-3-oxo-hexanoyl-ACPNADP+ oxidoreductase, EC 1.1.1.100
   5-methyl-3-oxo-hexanoyl-ACP + H+ + NADPH ⇌ 5-methyl-3-hydroxy-hexanoyl-ACP + NADP+  (cytosol)
   Genes: SAG0214_RS116280 or SAG0214_RS112175
   MetaNetX MNXR27659

9. 5-methyl-3-hydroxy-hexanoyl-ACP hydro-lyase, EC 4.2.1.59
   5-methyl-3-hydroxy-hexanoyl-ACP → 5-methyl-trans-hex-2-enoyl-ACP + H2O  (cytosol)
   MetaNetX MNXR27660

10. 5mthex2eACP[c][e]:nad[c]P+ oxidoreductase (A-specific), EC 1.3.1.10
   5-methyl-trans-hex-2-enoyl-ACP + H+ + NADPH → 5-methyl-hexanoyl-ACP + NADP+  (cytosol)
   MetaNetX MNXR27661

11. 5-methyl-hexanoyl-ACPmalonyl-[acyl-carrier-protein] C-acyltransferase (decarboxylating), EC 2.3.1.41
   5-methyl-hexanoyl-ACP + H+ + Malonyl-[acyl-carrier protein] → 7-methyl-3-oxo-octanoyl-ACP + acyl carrier protein + CO2  (cytosol)
   Genes: SAG0214_RS116300 and (SAG0214_RS112210 or SAG0214_RS116275)
   MetaNetX MNXR47562

12. 7-methyl-3-oxo-octanoyl-ACPNADP+ oxidoreductase, EC 1.1.1.100
   7-methyl-3-oxo-octanoyl-ACP + H+ + NADPH ⇌ 7-methyl-3-hydroxy-octanoyl-ACP + NADP+  (cytosol)
   Genes: SAG0214_RS112175 or SAG0214_RS116280
   MetaNetX MNXR27663

13. 7-methyl-3-hydroxy-octanoyl-ACP hydro-lyase, EC 4.2.1.59
   7-methyl-3-hydroxy-octanoyl-ACP → 7-methyl-trans-oct-2-enoyl-ACP + H2O  (cytosol)
   MetaNetX MNXR27664

14. 7mtoct2eACP[c][e]:nad[c]P+ oxidoreductase (A-specific), EC 1.3.1.10
   7-methyl-trans-oct-2-enoyl-ACP + H+ + NADPH → 7-methyl-octanoyl-ACP + NADP+  (cytosol)
   MetaNetX MNXR27665

15. 7-methyl-octanoyl-ACPmalonyl-[acyl-carrier-protein] C-acyltransferase (decarboxylating), EC 2.3.1.41
   7-methyl-octanoyl-ACP + H+ + Malonyl-[acyl-carrier protein] → 9-methyl-3-oxo-decanoyl-ACP + acyl carrier protein + CO2  (cytosol)
   Genes: (SAG0214_RS112210 or SAG0214_RS116275) and SAG0214_RS116300
   MetaNetX MNXR47563

16. 9-methyl-3-oxo-decanoyl-ACPNADP+ oxidoreductase, EC 1.1.1.100
   9-methyl-3-oxo-decanoyl-ACP + H+ + NADPH ⇌ 9-methyl-3-hydroxy-decanoyl-ACP + NADP+  (cytosol)
   Genes: SAG0214_RS116280 or SAG0214_RS112175
   MetaNetX MNXR27667

17. 9-methyl-3-hydroxy-decanoyl-ACP hydro-lyase, EC 4.2.1.59
   9-methyl-3-hydroxy-decanoyl-ACP → 9-methyl-trans-dec-2-enoyl-ACP + H2O  (cytosol)
   MetaNetX MNXR27668

18. 9-methyl-trans-dec-2-enoyl-ACPNAD+ oxidoreductase (A-specific), EC 1.3.1.9
   9-methyl-trans-dec-2-enoyl-ACP + H+ + NADH → 9-methyl-decanoyl-ACP + NAD+  (cytosol)
   MetaNetX MNXR27715

19. 9-methyl-decanoyl-ACPmalonyl-[acyl-carrier-protein] C-acyltransferase (decarboxylating), EC 2.3.1.41
   9-methyl-decanoyl-ACP + H+ + Malonyl-[acyl-carrier protein] → 11-methyl-3-oxo-dodecanoyl-ACP + acyl carrier protein + CO2  (cytosol)
   Genes: (SAG0214_RS116275 or SAG0214_RS112210) and SAG0214_RS116300
   MetaNetX MNXR47564

20. 11-methyl-3-oxo-dodecanoyl-ACPNADP+ oxidoreductase, EC 1.1.1.100
   11-methyl-3-oxo-dodecanoyl-ACP + H+ + NADPH ⇌ 11-methyl-3-hydroxy-dodecanoyl-ACP + NADP+  (cytosol)
   Genes: SAG0214_RS116280 or SAG0214_RS112175
   MetaNetX MNXR27671

21. 11-methyl-3-hydroxy-dodecanoyl-ACP hydro-lyase, EC 4.2.1.59
   11-methyl-3-hydroxy-dodecanoyl-ACP → 11-methyl-trans-dodec-2-enoyl-ACP + H2O  (cytosol)
   MetaNetX MNXR27672

22. 11-methyl-trans-dodec-2-enoyl-ACPNAD+ oxidoreductase (A-specific), EC 1.3.1.9
   11-methyl-trans-dodec-2-enoyl-ACP + H+ + NADH → 11-methyl-dodecanoyl-ACP + NAD+  (cytosol)
   MetaNetX MNXR27716

23. 11-methyl-dodecanoyl-ACPmalonyl-[acyl-carrier-protein] C-acyltransferase (decarboxylating), EC 2.3.1.41
   11-methyl-dodecanoyl-ACP + H+ + Malonyl-[acyl-carrier protein] → 13-methyl-3-oxo-tetra-decanoyl-ACP + acyl carrier protein + CO2  (cytosol)
   Genes: SAG0214_RS116300 and (SAG0214_RS112210 or SAG0214_RS116275)
   MetaNetX MNXR47565

24. 13-methyl-3-oxo-tetra-decanoyl-ACPNADP+ oxidoreductase, EC 1.1.1.100
   13-methyl-3-oxo-tetra-decanoyl-ACP + H+ + NADPH ⇌ 13-methyl-3-hydroxy-tetra-decanoyl-ACP + NADP+  (cytosol)
   Genes: SAG0214_RS112175 or SAG0214_RS116280
   MetaNetX MNXR27675

25. 13-methyl-3-hydroxy-tetra-decanoyl-ACP hydro-lyase, EC 4.2.1.59
   13-methyl-3-hydroxy-tetra-decanoyl-ACP → 13-methyl-trans-tetra-dec-2-enoyl-ACP + H2O  (cytosol)
   MetaNetX MNXR27676

26. 13-methyl-trans-tetra-dec-2-enoyl-ACPNAD+ oxidoreductase (A-specific), EC 1.3.1.9
   13-methyl-trans-tetra-dec-2-enoyl-ACP + H+ + NADH → 13-methyl-tetra-decanoyl-ACP + NAD+  (cytosol)
   MetaNetX MNXR27717

27. 13-methyl-tetra-decanoyl-ACPmalonyl-[acyl-carrier-protein] C-acyltransferase (decarboxylating), EC 2.3.1.41
   13-methyl-tetra-decanoyl-ACP + H+ + Malonyl-[acyl-carrier protein] → 15-methyl-3-oxo-hexa-decanoyl-ACP + acyl carrier protein + CO2  (cytosol)
   Genes: (SAG0214_RS116275 or SAG0214_RS112210) and SAG0214_RS116300
   MetaNetX MNXR47566

28. 15-methyl-3-oxo-hexa-decanoyl-ACPNADP+ oxidoreductase, EC 1.1.1.100
   15-methyl-3-oxo-hexa-decanoyl-ACP + H+ + NADPH ⇌ 15-methyl-3-hydroxy-hexa-decanoyl-ACP + NADP+  (cytosol)
   Genes: SAG0214_RS112175 or SAG0214_RS116280
   MetaNetX MNXR27679

29. 15-methyl-3-hydroxy-hexa-decanoyl-ACP hydro-lyase, EC 4.2.1.59
   15-methyl-3-hydroxy-hexa-decanoyl-ACP → 15-methyl-trans-hexa-dec-2-enoyl-ACP + H2O  (cytosol)
   MetaNetX MNXR27680

30. 15mtpalm2eACP[c][e]:nad[c]P+ oxidoreductase (A-specific), EC 1.3.1.10
   15-methyl-trans-hexa-dec-2-enoyl-ACP + H+ + NADPH → 15-methyl-hexa-decanoyl-ACP + NADP+  (cytosol)
   MetaNetX MNXR27681

31. 4-methyl-3-oxo-hexanoyl-ACPmalonyl-[acyl-carrier-protein] C-acyltransferase (decarboxylating), EC 2.3.1.41
   2-methylbutanoyl-ACP,2-methylbutyryl-ACP + H+ + Malonyl-[acyl-carrier protein] → 4-methyl-3-oxo-hexanoyl-ACP + acyl carrier protein + CO2  (cytosol)
   Genes: (SAG0214_RS116275 or SAG0214_RS112210) and SAG0214_RS116300
   MetaNetX MNXR47554

32. 4-methyl-3-oxo-hexanoyl-ACPNADP+ oxidoreductase, EC 1.1.1.100
   4-methyl-3-oxo-hexanoyl-ACP + H+ + NADPH ⇌ 4-methyl-3-hydroxy-hexanoyl-ACP + NADP+  (cytosol)
   Genes: SAG0214_RS112175 or SAG0214_RS116280
   MetaNetX MNXR27634

33. 4-methyl-3-hydroxy-hexanoyl-ACP hydro-lyase, EC 4.2.1.59
   4-methyl-3-hydroxy-hexanoyl-ACP → 4-methyl-trans-hex-2-enoyl-ACP + H2O  (cytosol)
   MetaNetX MNXR27635

34. 4mthex2eACP[c][e]:nad[c]P+ oxidoreductase (A-specific), EC 1.3.1.10
   4-methyl-trans-hex-2-enoyl-ACP + H+ + NADPH → 4-methyl-hexanoyl-ACP + NADP+  (cytosol)
   MetaNetX MNXR27636

35. 4-methyl-hexanoyl-ACPmalonyl-[acyl-carrier-protein] C-acyltransferase (decarboxylating), EC 2.3.1.41
   4-methyl-hexanoyl-ACP + H+ + Malonyl-[acyl-carrier protein] → 6-methyl-3-oxo-octanoyl-ACP + acyl carrier protein + CO2  (cytosol)
   Genes: SAG0214_RS116300 and (SAG0214_RS116275 or SAG0214_RS112210)
   MetaNetX MNXR47555

36. 6-methyl-3-oxo-octanoyl-ACPNADP+ oxidoreductase, EC 1.1.1.100
   6-methyl-3-oxo-octanoyl-ACP + H+ + NADPH ⇌ 6-methyl-3-hydroxy-octanoyl-ACP + NADP+  (cytosol)
   Genes: SAG0214_RS116280 or SAG0214_RS112175
   MetaNetX MNXR27638

37. 6-methyl-3-hydroxy-octanoyl-ACP hydro-lyase, EC 4.2.1.59
   6-methyl-3-hydroxy-octanoyl-ACP → 6-methyl-trans-oct-2-enoyl-ACP + H2O  (cytosol)
   MetaNetX MNXR27639

38. 6-methyl-trans-oct-2-enoyl-ACPNAD+ oxidoreductase (A-specific), EC 1.3.1.9
   6-methyl-trans-oct-2-enoyl-ACP + H+ + NADH → 6-methyl-octanoyl-ACP + NAD+  (cytosol)
   MetaNetX MNXR27708

39. 6-methyl-octanoyl-ACPmalonyl-[acyl-carrier-protein] C-acyltransferase (decarboxylating), EC 2.3.1.41
   6-methyl-octanoyl-ACP + H+ + Malonyl-[acyl-carrier protein] → 8-methyl-3-oxo-decanoyl-ACP + acyl carrier protein + CO2  (cytosol)
   Genes: SAG0214_RS116300 and (SAG0214_RS116275 or SAG0214_RS112210)
   MetaNetX MNXR47556

40. 8-methyl-3-oxo-decanoyl-ACPNADP+ oxidoreductase, EC 1.1.1.100
   8-methyl-3-oxo-decanoyl-ACP + H+ + NADPH ⇌ 8-methyl-3-hydroxy-decanoyl-ACP + NADP+  (cytosol)
   Genes: SAG0214_RS116280 or SAG0214_RS112175
   MetaNetX MNXR27642

41. 8-methyl-3-hydroxy-decanoyl-ACP hydro-lyase, EC 4.2.1.59
   8-methyl-3-hydroxy-decanoyl-ACP → 8-methyl-trans-dec-2-enoyl-ACP + H2O  (cytosol)
   MetaNetX MNXR27643

42. 8-methyl-trans-dec-2-enoyl-ACPNAD+ oxidoreductase (A-specific), EC 1.3.1.9
   8-methyl-trans-dec-2-enoyl-ACP + H+ + NADH → 8-methyl-decanoyl-ACP + NAD+  (cytosol)
   MetaNetX MNXR27709

43. 8-methyl-decanoyl-ACPmalonyl-[acyl-carrier-protein] C-acyltransferase (decarboxylating), EC 2.3.1.41
   8-methyl-decanoyl-ACP + H+ + Malonyl-[acyl-carrier protein] → 10-methyl-3-oxo-dodecanoyl-ACP + acyl carrier protein + CO2  (cytosol)
   Genes: (SAG0214_RS116275 or SAG0214_RS112210) and SAG0214_RS116300
   MetaNetX MNXR47557

44. 10-methyl-3-oxo-dodecanoyl-ACPNADP+ oxidoreductase, EC 1.1.1.100
   10-methyl-3-oxo-dodecanoyl-ACP + H+ + NADPH ⇌ 10-methyl-3-hydroxy-dodecanoyl-ACP + NADP+  (cytosol)
   Genes: SAG0214_RS116280 or SAG0214_RS112175
   MetaNetX MNXR27646

45. 10-methyl-3-hydroxy-dodecanoyl-ACP hydro-lyase, EC 4.2.1.59
   10-methyl-3-hydroxy-dodecanoyl-ACP → 10-methyl-trans-dodec-2-enoyl-ACP + H2O  (cytosol)
   MetaNetX MNXR27647

46. 10mtddec2eACP[c][e]:nad[c]P+ oxidoreductase (A-specific), EC 1.3.1.10
   10-methyl-trans-dodec-2-enoyl-ACP + H+ + NADPH → 10-methyl-dodecanoyl-ACP + NADP+  (cytosol)
   MetaNetX MNXR27648

47. 10-methyl-dodecanoyl-ACPmalonyl-[acyl-carrier-protein] C-acyltransferase (decarboxylating), EC 2.3.1.41
   10-methyl-dodecanoyl-ACP + H+ + Malonyl-[acyl-carrier protein] → 12-methyl-3-oxo-tetra-decanoyl-ACP + acyl carrier protein + CO2  (cytosol)
   Genes: SAG0214_RS116300 and (SAG0214_RS112210 or SAG0214_RS116275)
   MetaNetX MNXR47558

48. 12-methyl-3-oxo-tetra-decanoyl-ACPNADP+ oxidoreductase, EC 1.1.1.100
   12-methyl-3-oxo-tetra-decanoyl-ACP + H+ + NADPH ⇌ 12-methyl-3-hydroxy-tetra-decanoyl-ACP + NADP+  (cytosol)
   Genes: SAG0214_RS112175 or SAG0214_RS116280
   MetaNetX MNXR27650

49. 12-methyl-3-hydroxy-tetra-decanoyl-ACP hydro-lyase, EC 4.2.1.59
   12-methyl-3-hydroxy-tetra-decanoyl-ACP → 12-methyl-trans-tetra-dec-2-enoyl-ACP + H2O  (cytosol)
   MetaNetX MNXR27651

50. 12-methyl-trans-tetra-dec-2-enoyl-ACPNAD+ oxidoreductase (A-specific), EC 1.3.1.9
   12-methyl-trans-tetra-dec-2-enoyl-ACP + H+ + NADH → 12-methyl-tetra-decanoyl-ACP + NAD+  (cytosol)
   MetaNetX MNXR27711

51. 12-methyl-tetra-decanoyl-ACPmalonyl-[acyl-carrier-protein] C-acyltransferase (decarboxylating), EC 2.3.1.41
   12-methyl-tetra-decanoyl-ACP + H+ + Malonyl-[acyl-carrier protein] → 14-methyl-3-oxo-hexa-decanoyl-ACP + acyl carrier protein + CO2  (cytosol)
   Genes: SAG0214_RS116300 and (SAG0214_RS116275 or SAG0214_RS112210)
   MetaNetX MNXR47559

52. 14-methyl-3-oxo-hexa-decanoyl-ACPNADP+ oxidoreductase, EC 1.1.1.100
   14-methyl-3-oxo-hexa-decanoyl-ACP + H+ + NADPH ⇌ 14-methyl-3-hydroxy-hexa-decanoyl-ACP + NADP+  (cytosol)
   Genes: SAG0214_RS116280 or SAG0214_RS112175
   MetaNetX MNXR27654

53. 14-methyl-3-hydroxy-hexa-decanoyl-ACP hydro-lyase, EC 4.2.1.59
   14-methyl-3-hydroxy-hexa-decanoyl-ACP → 14-methyl-trans-hexa-dec-2-enoyl-ACP + H2O  (cytosol)
   MetaNetX MNXR27655

54. 14mtpalm2eACP[c][e]:nad[c]P+ oxidoreductase (A-specific), EC 1.3.1.10
   14-methyl-trans-hexa-dec-2-enoyl-ACP + H+ + NADPH → 14-methyl-hexa-decanoyl-ACP + NADP+  (cytosol)
   MetaNetX MNXR27656

55. 4-methyl-pentanoyl-ACPmalonyl-[acyl-carrier-protein] C-acyltransferase (decarboxylating), EC 2.3.1.41
   4-methyl-pentanoyl-ACP + H+ + Malonyl-[acyl-carrier protein] → 6-methyl-3-oxo-heptanoyl-ACP + acyl carrier protein + CO2  (cytosol)
   Genes: (SAG0214_RS116275 or SAG0214_RS112210) and SAG0214_RS116300
   MetaNetX MNXR47569

56. 6-methyl-3-oxo-heptanoyl-ACPNADP+ oxidoreductase, EC 1.1.1.100
   6-methyl-3-oxo-heptanoyl-ACP + H+ + NADPH ⇌ 6-methyl-3-hydroxy-heptanoyl-ACP + NADP+  (cytosol)
   Genes: SAG0214_RS116280 or SAG0214_RS112175
   MetaNetX MNXR27688

57. 6-methyl-heptanoyl-ACPmalonyl-[acyl-carrier-protein] C-acyltransferase (decarboxylating), EC 2.3.1.41
   6-methyl-heptanoyl-ACP + H+ + Malonyl-[acyl-carrier protein] → 8-methyl-3-oxo-nonanoyl-ACP + acyl carrier protein + CO2  (cytosol)
   Genes: SAG0214_RS116300 and (SAG0214_RS112210 or SAG0214_RS116275)
   MetaNetX MNXR47570

58. 8-methyl-3-oxo-nonanoyl-ACPNADP+ oxidoreductase, EC 1.1.1.100
   8-methyl-3-oxo-nonanoyl-ACP + H+ + NADPH ⇌ 8-methyl-3-hydroxy-nonanoyl-ACP + NADP+  (cytosol)
   Genes: SAG0214_RS116280 or SAG0214_RS112175
   MetaNetX MNXR27692

59. 8-methyl-nonanoyl-ACPmalonyl-[acyl-carrier-protein] C-acyltransferase (decarboxylating), EC 2.3.1.41
   8-methyl-nonanoyl-ACP + H+ + Malonyl-[acyl-carrier protein] → 10-methyl-3-oxo-undecanoyl-ACP + acyl carrier protein + CO2  (cytosol)
   Genes: (SAG0214_RS112210 or SAG0214_RS116275) and SAG0214_RS116300
   MetaNetX MNXR47571

60. 10-methyl-3-oxo-undecanoyl-ACPNADP+ oxidoreductase, EC 1.1.1.100
   10-methyl-3-oxo-undecanoyl-ACP + H+ + NADPH ⇌ 10-methyl-3-hydroxy-undecanoyl-ACP + NADP+  (cytosol)
   Genes: SAG0214_RS116280 or SAG0214_RS112175
   MetaNetX MNXR27696

61. 3-hydroxyacyl-CoA dehydratase (3-hydroxyisobutyryl-CoA), EC 4.2.1.17
   2-Methylprop-2-enoyl-CoA + H2O → (S)-3-Hydroxyisobutyryl-CoA  (cytosol)
   Genes: WP_000667365.1
   MetaNetX MNXR32870

62. 2-Methylprop-2-enoyl-CoA (2-Methylbut-2-enoyl-CoA), EC 4.2.1.17
   2-methylcrotonoyl-CoA(4-) + H2O ⇌ (2S,3S)-3-hydroxy-2-methylbutanoyl-CoA(4-)  (cytosol)
   Genes: WP_000667365.1
   MetaNetX MNXR1873

63. 3-hydroxyacyl-CoA dehydrogenase (2-Methylacetoacetyl-CoA), EC 1.1.1.35
   (2S,3S)-3-hydroxy-2-methylbutanoyl-CoA(4-) + NAD+ ⇌ 2-methylacetoacetyl-CoA(4-) + H+ + NADH  (cytosol)
   Genes: (SAG0214_RS119665 and unknown gene) or SAG0214_RS119665
   MetaNetX MNXR2909

64. Fatty-Acid- Coenzyme A Ligase (Tetradecanoate), EC 6.2.1.3
   ATP + CoA + tetradecanoate (n-C14:0) → AMP + Diphosphate + Tetradecanoyl-CoA (n-C14:0CoA)  (cytosol)
   Genes: SAG0214_RS116600 or WP_000894040.1

65. C160 Fatty Acid Activation, EC 6.2.1.3
   ATP + CoA + Hexadecanoate (n-C16:0) → AMP + Palmitoyl-CoA (n-C16:0CoA) + Diphosphate  (cytosol)
   Genes: SAG0214_RS116600 or WP_000894040.1

66. Fatty-Acid- Coenzyme A Ligase (Hexadecenoate)
   ATP + CoA + Hexadecenoate (n-C16:1) ⇌ AMP + Hexadecenoyl-CoA (n-C16:1CoA) + Diphosphate  (cytosol)
   Genes: SAG0214_RS116600 or WP_000894040.1
   MetaNetX MNXR99156

67. C180 Fatty Acid Activation, EC 6.2.1.3
   ATP + CoA + octadecanoate (n-C18:0) → AMP + Diphosphate + Stearoyl-CoA (n-C18:0CoA)  (cytosol)
   Genes: WP_000894040.1 or SAG0214_RS116600

68. C181 Fatty Acid Activation, EC 6.2.1.3
   ATP + CoA + octadecenoate (n-C18:1) → AMP + Octadecenoyl-CoA (n-C18:1CoA) + Diphosphate  (cytosol)
   Genes: SAG0214_RS116600 or WP_000894040.1

69. fatty-acid--CoA ligase (ANTEISO15), EC 6.2.1.3
   ATP + CoA + Fatty acid (Anteiso-C15:0) ⇌ fa4coa,Anteiso-C15:0 CoA Anteisopentadecanoyl-CoA + AMP + Diphosphate  (cytosol)
   Genes: SAG0214_RS116600 or WP_000894040.1
   MetaNetX MNXR27602

70. fatty-acid--CoA ligase (ANTEISO17), EC 6.2.1.3
   ATP + CoA + Fatty acid (Anteiso-C17:0) ⇌ fa12coa,Anteiso-C17:0 CoA Anteisoheptadecanoyl-CoA + AMP + Diphosphate  (cytosol)
   Genes: SAG0214_RS116600 or WP_000894040.1
   MetaNetX MNXR27605

71. fatty-acid--CoA ligase (ISO14), EC 6.2.1.3
   ATP + CoA + Fatty acid (Iso-C14:0) ⇌ AMP + fa1coa,Iso-C14:0 CoA Isotetradecanoyl-CoA + Diphosphate  (cytosol)
   Genes: WP_000894040.1 or SAG0214_RS116600
   MetaNetX MNXR27601

72. fatty-acid--CoA ligase (ISO15), EC 6.2.1.3
   ATP + CoA + Fatty acid (Iso-C15:0) ⇌ AMP + fa3coa,Iso-C15:0 CoA Isopentadecanoyl-CoA + Diphosphate  (cytosol)
   Genes: WP_000894040.1 or SAG0214_RS116600
   MetaNetX MNXR27603

73. fatty-acid--CoA ligase (ISO16), EC 6.2.1.3
   ATP + CoA + Fatty acid (iso-C16:0) ⇌ AMP + fa6coa,Iso-C16:0 CoA Isohexadecanoyl-CoA + Diphosphate  (cytosol)
   Genes: WP_000894040.1 or SAG0214_RS116600
   MetaNetX MNXR27604

74. fatty-acid--CoA ligase (ISO17), EC 6.2.1.3
   ATP + CoA + Fatty acid (Iso-C17:0) ⇌ AMP + fa11coa, Iso-C17:0 CoA Isoheptadecanoyl-CoA + Diphosphate  (cytosol)
   Genes: SAG0214_RS116600 or WP_000894040.1
   MetaNetX MNXR27606

75. 3-hydroxyacyl-CoA dehydrogenase (acetoacetyl-CoA), EC 1.1.1.35
   Acetoacetyl-CoA + H+ + NADH ⇌ (S)-3-hydroxybutanoyl-CoA(4-) + NAD+  (cytosol)
   Genes: (unknown gene and SAG0214_RS119665) or SAG0214_RS119665
   MetaNetX MNXR2899

76. 3-hydroxyacyl-CoA dehydratase (3-hydroxybutanoyl-CoA), EC 4.2.1.17
   (S)-3-hydroxybutanoyl-CoA(4-) ⇌ crotonoyl-CoA(4-) + H2O  (cytosol)
   Genes: WP_000667365.1
   MetaNetX MNXR1863

77. 3-hydroxyacyl-CoA dehydrogenase (3-oxohexanoyl-CoA), EC 1.1.1.35
   3-Oxohexanoyl-CoA + H+ + NADH ⇌ (S)-3-Hydroxyhexanoyl-CoA + NAD+  (cytosol)
   Genes: (unknown gene and SAG0214_RS119665) or SAG0214_RS119665
   MetaNetX MNXR2901

78. 3-hydroxyacyl-CoA dehydrogenase (3-oxooctanoyl-CoA), EC 1.1.1.35
   3-Oxooctanoyl-CoA + H+ + NADH ⇌ (S)-3-Hydroxyoctanoyl-CoA + NAD+  (cytosol)
   Genes: (unknown gene and SAG0214_RS119665) or SAG0214_RS119665
   MetaNetX MNXR2902

79. 3-hydroxyacyl-CoA dehydratase (3-hydroxyoctanoyl-CoA), EC 4.2.1.17
   (S)-3-Hydroxyoctanoyl-CoA ⇌ H2O + trans-Oct-2-enoyl-CoA  (cytosol)
   Genes: WP_000667365.1
   MetaNetX MNXR1867

80. 3-hydroxyacyl-CoA dehydrogenase (3-oxodecanoyl-CoA), EC 1.1.1.35
   3-Oxodecanoyl-CoA + H+ + NADH ⇌ (S)-3-Hydroxydecanoyl-CoA + NAD+  (cytosol)
   Genes: (SAG0214_RS119665 and unknown gene) or SAG0214_RS119665
   MetaNetX MNXR2903

81. 3-hydroxyacyl-CoA dehydratase (3-hydroxydecanoyl-CoA), EC 4.2.1.17
   (S)-3-Hydroxydecanoyl-CoA ⇌ trans-Dec-2-enoyl-CoA + H2O  (cytosol)
   Genes: WP_000667365.1
   MetaNetX MNXR1868

82. 3-hydroxyacyl-CoA dehydrogenase (3-oxododecanoyl-CoA), EC 1.1.1.35
   3-Oxododecanoyl-CoA + H+ + NADH ⇌ (S)-3-Hydroxydodecanoyl-CoA + NAD+  (cytosol)
   Genes: (unknown gene and SAG0214_RS119665) or SAG0214_RS119665
   MetaNetX MNXR2904

83. 3-hydroxyacyl-CoA dehydratase (3-hydroxydodecanoyl-CoA), EC 4.2.1.17
   (S)-3-Hydroxydodecanoyl-CoA ⇌ trans-Dodec-2-enoyl-CoA + H2O  (cytosol)
   Genes: WP_000667365.1
   MetaNetX MNXR1869

84. 3-hydroxyacyl-CoA dehydrogenase (3-oxotetradecanoyl-CoA), EC 1.1.1.35
   3-Oxotetradecanoyl-CoA + H+ + NADH ⇌ (S)-3-Hydroxytetradecanoyl-CoA + NAD+  (cytosol)
   Genes: (SAG0214_RS119665 and unknown gene) or SAG0214_RS119665
   MetaNetX MNXR2905

85. 3-hydroxyacyl-CoA dehydratase (3-hydroxytetradecanoyl-CoA), EC 4.2.1.17
   (S)-3-Hydroxytetradecanoyl-CoA ⇌ H2O + trans-Tetradec-2-enoyl-CoA  (cytosol)
   Genes: WP_000667365.1
   MetaNetX MNXR1870

86. 3-hydroxyacyl-CoA dehydrogenase (3-oxohexadecanoyl-CoA), EC 1.1.1.35
   3-oxopalmitoyl-CoA(4-) + H+ + NADH ⇌ (S)-3-Hydroxyhexadecanoyl-CoA + NAD+  (cytosol)
   Genes: (unknown gene and SAG0214_RS119665) or SAG0214_RS119665
   MetaNetX MNXR2906

87. 3-hydroxyacyl-CoA dehydratase (3-hydroxyhexadecanoyl-CoA), EC 4.2.1.17
   (S)-3-Hydroxyhexadecanoyl-CoA ⇌ H2O + trans-Hexadec-2-enoyl-CoA  (cytosol)
   Genes: WP_000667365.1
   MetaNetX MNXR1871

88. 3-hydroxyadipyl-CoA dehydrogenase (NADH), EC 1.1.1.35
   (3S)-3-Hydroxyadipyl-CoA + NAD+ → H+ + NADH + 3-Oxoadipyl-CoA  (cytosol)
   Genes: (unknown gene and SAG0214_RS119665) or SAG0214_RS119665
   MetaNetX MNXR60328

89. beta-ketoacyl-ACP synthase, EC 2.3.1.41
   Acetyl-ACP + H+ + Malonyl-[acyl-carrier protein] → acyl carrier protein + Acetoacetyl-ACP + CO2  (cytosol)
   Genes: SAG0214_RS116300 and (SAG0214_RS116275 or SAG0214_RS112210)
   MetaNetX MNXR83172

90. 3-oxoacyl-[acyl-carrier-protein] reductase (n-C4:0), EC 1.1.1.100
   Acetoacetyl-ACP + H+ + NADPH ⇌ (3R)-3-Hydroxyacyl-[acyl-carrier protein] + NADP+  (cytosol)
   Genes: SAG0214_RS112175 or SAG0214_RS116280
   MetaNetX MNXR74285

91. 3-hydroxyacyl-[acyl-carrier-protein] dehydratase (n-C4:0), EC 4.2.1.59
   (3R)-3-Hydroxyacyl-[acyl-carrier protein] → But-2-enoyl-[acyl-carrier protein] + H2O  (cytosol)
   MetaNetX MNXR71008

92. enoyl-[acyl-carrier-protein] reductase (NADH) (n-C4:0), EC 1.3.1.9
   But-2-enoyl-[acyl-carrier protein] + H+ + NADH → Butyryl-ACP (n-C4:0ACP) + NAD+  (cytosol)

93. 3-oxoacyl-[acyl-carrier-protein] synthase (n-C6:0), EC 2.3.1.41
   Butyryl-ACP (n-C4:0ACP) + H+ + Malonyl-[acyl-carrier protein] → 3-Oxohexanoyl-[acyl-carrier protein] + acyl carrier protein + CO2  (cytosol)
   Genes: (SAG0214_RS112210 or SAG0214_RS116275) and SAG0214_RS116300
   MetaNetX MNXR81385

94. 3-oxoacyl-[acyl-carrier-protein] reductase (n-C6:0), EC 1.1.1.100
   3-Oxohexanoyl-[acyl-carrier protein] + H+ + NADPH ⇌ (R)-3-Hydroxyhexanoyl-[acyl-carrier protein] + NADP+  (cytosol)
   Genes: SAG0214_RS112175 or SAG0214_RS116280
   MetaNetX MNXR68190

95. 3-hydroxyacyl-[acyl-carrier-protein] dehydratase (n-C6:0), EC 4.2.1.59
   (R)-3-Hydroxyhexanoyl-[acyl-carrier protein] → H2O + trans-Hex-2-enoyl-[acyl-carrier protein]  (cytosol)
   MetaNetX MNXR68177

96. enoyl-[acyl-carrier-protein] reductase (NADH) (n-C6:0), EC 1.3.1.9
   H+ + NADH + trans-Hex-2-enoyl-[acyl-carrier protein] → Hexanoyl-ACP (n-C6:0ACP) + NAD+  (cytosol)
   MetaNetX MNXR68780

97. 3-oxoacyl-[acyl-carrier-protein] synthase (n-C8:0), EC 2.3.1.41
   H+ + Hexanoyl-ACP (n-C6:0ACP) + Malonyl-[acyl-carrier protein] → 3-Oxooctanoyl-[acyl-carrier protein] + acyl carrier protein + CO2  (cytosol)
   Genes: SAG0214_RS116300 and (SAG0214_RS116275 or SAG0214_RS112210)
   MetaNetX MNXR81386

98. 3-oxoacyl-[acyl-carrier-protein] reductase (n-C8:0), EC 1.1.1.100
   3-Oxooctanoyl-[acyl-carrier protein] + H+ + NADPH ⇌ (R)-3-Hydroxyoctanoyl-[acyl-carrier protein] + NADP+  (cytosol)
   Genes: SAG0214_RS112175 or SAG0214_RS116280
   MetaNetX MNXR68191

99. 3-hydroxyacyl-[acyl-carrier-protein] dehydratase (n-C8:0), EC 4.2.1.59
   (R)-3-Hydroxyoctanoyl-[acyl-carrier protein] → H2O + trans-Oct-2-enoyl-[acyl-carrier protein]  (cytosol)
   MetaNetX MNXR68178

100. enoyl-[acyl-carrier-protein] reductase (NADH) (n-C8:0), EC 1.3.1.9
   H+ + NADH + trans-Oct-2-enoyl-[acyl-carrier protein] → NAD+ + Octanoyl-ACP (n-C8:0ACP)  (cytosol)
   MetaNetX MNXR68782

101. 3-oxoacyl-[acyl-carrier-protein] synthase (n-C10:0), EC 2.3.1.41
   H+ + Malonyl-[acyl-carrier protein] + Octanoyl-ACP (n-C8:0ACP) → 3-Oxodecanoyl-[acyl-carrier protein] + acyl carrier protein + CO2  (cytosol)
   Genes: SAG0214_RS116300 and (SAG0214_RS112210 or SAG0214_RS116275)
   MetaNetX MNXR81380

102. 3-oxoacyl-[acyl-carrier-protein] reductase (n-C10:0), EC 1.1.1.100
   3-Oxodecanoyl-[acyl-carrier protein] + H+ + NADPH ⇌ (R)-3-Hydroxydecanoyl-[acyl-carrier protein] + NADP+  (cytosol)
   Genes: SAG0214_RS112175 or SAG0214_RS116280
   MetaNetX MNXR68183

103. 3-hydroxyacyl-[acyl-carrier-protein] dehydratase (n-C10:0), EC 4.2.1.59
   (R)-3-Hydroxydecanoyl-[acyl-carrier protein] → H2O + trans-Dec-2-enoyl-[acyl-carrier protein]  (cytosol)
   MetaNetX MNXR68167

104. enoyl-[acyl-carrier-protein] reductase (NADH) (n-C10:0), EC 1.3.1.9
   H+ + NADH + trans-Dec-2-enoyl-[acyl-carrier protein] → Decanoyl-ACP (n-C10:0ACP) + NAD+  (cytosol)
   MetaNetX MNXR68768

105. 3-oxoacyl-[acyl-carrier-protein] synthase (n-C12:0), EC 2.3.1.41
   Decanoyl-ACP (n-C10:0ACP) + H+ + Malonyl-[acyl-carrier protein] → 3-Oxododecanoyl-[acyl-carrier protein] + acyl carrier protein + CO2  (cytosol)
   Genes: SAG0214_RS116300 and (SAG0214_RS112210 or SAG0214_RS116275)
   MetaNetX MNXR81381

106. 3-oxoacyl-[acyl-carrier-protein] reductase (n-C12:0), EC 1.1.1.100
   3-Oxododecanoyl-[acyl-carrier protein] + H+ + NADPH ⇌ (R)-3-Hydroxydodecanoyl-[acyl-carrier protein] + NADP+  (cytosol)
   Genes: SAG0214_RS112175 or SAG0214_RS116280
   MetaNetX MNXR68184

107. 3-hydroxyacyl-[acyl-carrier-protein] dehydratase (n-C12:0), EC 4.2.1.59
   (R)-3-Hydroxydodecanoyl-[acyl-carrier protein] → H2O + trans-Dodec-2-enoyl-[acyl-carrier protein]  (cytosol)
   MetaNetX MNXR68168

108. enoyl-[acyl-carrier-protein] reductase (NADH) (n-C12:0), EC 1.3.1.9
   H+ + NADH + trans-Dodec-2-enoyl-[acyl-carrier protein] → Dodecanoyl-ACP (n-C12:0ACP) + NAD+  (cytosol)
   MetaNetX MNXR68770

109. 3-oxoacyl-[acyl-carrier-protein] synthase (n-C14:0), EC 2.3.1.41
   Dodecanoyl-ACP (n-C12:0ACP) + H+ + Malonyl-[acyl-carrier protein] → 3-Oxotetradecanoyl-[acyl-carrier protein] + acyl carrier protein + CO2  (cytosol)
   Genes: SAG0214_RS116300 and (SAG0214_RS116275 or SAG0214_RS112210)
   MetaNetX MNXR81382

110. 3-oxoacyl-[acyl-carrier-protein] reductase (n-C14:0), EC 1.1.1.100
   3-Oxotetradecanoyl-[acyl-carrier protein] + H+ + NADPH ⇌ (R)-3-Hydroxytetradecanoyl-[acyl-carrier protein] + NADP+  (cytosol)
   Genes: SAG0214_RS112175 or SAG0214_RS116280
   MetaNetX MNXR68185

111. 3-hydroxyacyl-[acyl-carrier-protein] dehydratase (n-C14:0), EC 4.2.1.59
   (R)-3-Hydroxytetradecanoyl-[acyl-carrier protein] → H2O + trans-Tetradec-2-enoyl-[acyl-carrier protein]  (cytosol)
   MetaNetX MNXR68170

112. enoyl-[acyl-carrier-protein] reductase (NADH) (n-C14:0), EC 1.3.1.9
   H+ + NADH + trans-Tetradec-2-enoyl-[acyl-carrier protein] → Myristoyl-ACP (n-C14:0ACP) + NAD+  (cytosol)
   MetaNetX MNXR68773

113. 3-oxoacyl-[acyl-carrier-protein] synthase (n-C16:0), EC 2.3.1.41
   H+ + Malonyl-[acyl-carrier protein] + Myristoyl-ACP (n-C14:0ACP) → 3-Oxohexadecanoyl-[acyl-carrier protein] + acyl carrier protein + CO2  (cytosol)
   Genes: SAG0214_RS116300 and (SAG0214_RS112210 or SAG0214_RS116275)
   MetaNetX MNXR81383

114. 3-oxoacyl-[acyl-carrier-protein] reductase (n-C16:0), EC 1.1.1.100
   3-Oxohexadecanoyl-[acyl-carrier protein] + H+ + NADPH ⇌ R-3-hydroxypalmitoyl-[acyl-carrier protein] + NADP+  (cytosol)
   Genes: SAG0214_RS112175 or SAG0214_RS116280
   MetaNetX MNXR68186

115. 3-hydroxyacyl-[acyl-carrier-protein] dehydratase (n-C16:0), EC 4.2.1.59
   R-3-hydroxypalmitoyl-[acyl-carrier protein] → H2O + trans-Hexadec-2-enoyl-[acyl-carrier protein]  (cytosol)
   MetaNetX MNXR68172

116. enoyl-[acyl-carrier-protein] reductase (NADH) (n-C16:0), EC 1.3.1.9
   H+ + NADH + trans-Hexadec-2-enoyl-[acyl-carrier protein] → NAD+ + Palmitoyl-ACP (n-C16:0ACP)  (cytosol)
   MetaNetX MNXR74372

117. 3-oxoacyl-[acyl-carrier-protein] synthase (n-C18:0), EC 2.3.1.41
   H+ + Malonyl-[acyl-carrier protein] + Palmitoyl-ACP (n-C16:0ACP) → 3-Oxooctadecanoyl-[acyl-carrier protein] + acyl carrier protein + CO2  (cytosol)
   Genes: (SAG0214_RS116275 or SAG0214_RS112210) and SAG0214_RS116300
   MetaNetX MNXR79893

118. 3-oxoacyl-[acyl-carrier-protein] reductase (n-C18:0), EC 1.1.1.100
   3-Oxooctadecanoyl-[acyl-carrier protein] + H+ + NADPH ⇌ (R)-3-Hydroxyoctadecanoyl-[acyl-carrier protein] + NADP+  (cytosol)
   Genes: SAG0214_RS116280 or SAG0214_RS112175
   MetaNetX MNXR27735

119. 3-hydroxyacyl-[acyl-carrier-protein] dehydratase (n-C18:0), EC 4.2.1.59
   (R)-3-Hydroxyoctadecanoyl-[acyl-carrier protein] → H2O + trans-octadec-2-enoyl-[acyl-carrier protein]  (cytosol)
   MetaNetX MNXR27736

120. enoyl-[acyl-carrier-protein] reductase (NADH) (n-C18:0), EC 1.3.1.9
   H+ + NADH + trans-octadec-2-enoyl-[acyl-carrier protein] → NAD+ + Octadecanoyl-ACP (n-C18:0ACP)  (cytosol)
   MetaNetX MNXR27738

Genes: SAG0214_RS112175, SAG0214_RS116280, SAG0214_RS116300, SAG0214_RS112210, SAG0214_RS116275, WP_000667365.1, SAG0214_RS116600, WP_000894040.1, SAG0214_RS119665